Organism: Saccharomyces cerevisiae S288C
Source: YMDB

## Reactions of these enzymes among the pathway's metabolites
1. CDP-DG(16:0/16:0) + Glycerol 3-phosphate => PGP(16:0/16:0) + hydron + Cytidine monophosphate; enzyme: CDP-diacylglycerol--glycerol-3-phosphate 3-phosphatidyltransferase (PGS1)
2. PGP(16:0/16:0) + water => phosphate + PG(16:0/16:0); enzyme: Phosphatidylglycerophosphatase GEP4, mitochondrial (GEP4)
3. PG(16:0/16:0) + CDP-DG(16:0/16:0) => Cytidine monophosphate + Hydrogen Ion + CL(14:1(11Z)/14:1(9Z)/18:1(11Z)/22:1(11Z)); enzyme: Cardiolipin synthase (CRD1)
4. CL(14:1(11Z)/14:1(9Z)/18:1(11Z)/22:1(11Z)) => 1-MLCL(0:0/16:0/16:0/16:0); enzyme: Cld1p (N1P9W4)
5. PA(14:1(11Z)/14:1(9Z)) + Hydrogen Ion + Cytidine triphosphate => Pyrophosphate + CDP-DG(14:1(11Z)/14:1(9Z)); enzyme: Phosphatidate cytidylyltransferase (CDS1), Phosphatidate cytidylyltransferase, mitochondrial (TAM41)
6. CDP-DG(14:1(11Z)/14:1(9Z)) + Glycerol 3-phosphate => PGP(16:0/16:0) + Hydrogen Ion + Cytidine monophosphate; enzyme: CDP-diacylglycerol--glycerol-3-phosphate 3-phosphatidyltransferase (PGS1)
7. 2-MLCL(16:0/16:0/16:0/0:0) => CL(14:1(11Z)/14:1(9Z)/18:1(11Z)/22:1(11Z)); enzyme: Taz1p (N1NWI7)

## Proteins
Probable 1-acyl-sn-glycerol-3-phosphate acyltransferase (SLC1, YDL052C, P33333); Glycerol-3-phosphate O-acyltransferase 1 (GPT1, YBL011W, P32784); Glycerol-3-phosphate O-acyltransferase 2 (GPT2, YKR067W, P36148); Lysophospholipid acyltransferase (ALE1, YOR175C, Q08548); CDP-diacylglycerol--glycerol-3-phosphate 3-phosphatidyltransferase (PGS1, YCL004W, P25578); Phosphatidate cytidylyltransferase (CDS1, YBR029C, P38221); Cardiolipin synthase (CRD1, YDL142C, Q07560); Lipase 5 (TGL5, YOR081C, Q12043); Lipase 4 (TGL4, YKR089C, P36165); Phosphatidylglycerophosphatase GEP4, mitochondrial (GEP4, YHR100C, P38812); Taz1p (N1NWI7); Cld1p (N1P9W4); Mitochondrial distribution and morphology protein 35 (MDM35, YKL053C-A, O60200); Mitochondrial distribution and morphology protein 10 (MDM10, YAL010C, P18409); Maintenance of mitochondrial morphology protein 1 (MMM1, YLL006W, P41800); Mitochondrial distribution and morphology protein 34 (MDM34, YGL219C, P53083); Phosphatidate cytidylyltransferase, mitochondrial (TAM41, YGR046W, P53230); Protein UPS1, mitochondrial (UPS1, YLR193C, Q05776); Lysophosphatidic acid:oleoyl-CoA acyltransferase 1 (LOA1, YPR139C, Q06508); Mitochondrial distribution and morphology protein 12 (MDM12, YOL009C, Q92328)

## Metabolites
Coenzyme A; Glycerol 3-phosphate; Pyrophosphate; LPA(16:0/0:0); Cytidine triphosphate; Palmityl-CoA; Dihydroxyacetone phosphate; Cytidine monophosphate; NADPH; NADP; hexadec-2-enoyl-CoA; palmitoyl-CoA; hydron; water; phosphate; PA(16:0/16:1(9Z)); CL(14:1(11Z)/14:1(9Z)/18:1(11Z)/22:1(11Z)); 1-MLCL(0:0/16:0/16:0/16:0); 2-MLCL(16:0/16:0/16:0/0:0); CDP-DG(14:1(11Z)/14:1(9Z)); CDP-DG(16:0/16:0); PA(14:1(11Z)/14:1(9Z)); PGP(16:0/16:0); PG(16:0/16:0); Glycerone phosphate

Pathway: Cardiolipin Biosynthesis CL(14:1(11Z)/14:1(9Z)/18:1(11Z)/22:1(11Z)) (PW009643)